A KEGG organism pathway
Organism: Pedobacter sp. KBS0701 (Prokaryotes > Bacteria > Bacteroidota > Pedobacter) (part 1 of 3)
Genes are placed on KEGG's reference pathway by orthology. The organism may not use every step.

[Reaction sequence 1]
Step 1: Pyruvate <=> (S)-2-Acetolactate. (S)-2-Acetolactate + CO2 <=> 2 Pyruvate (R00226, EC 2.2.1.6). Catalysed by acetolactate synthase I/II/III large subunit: ilvB (FFJ24_016535); acetolactate synthase I/III small subunit: ilvN (FFJ24_016540).
Step 2: (S)-2-Acetolactate <=> 3-Hydroxy-3-methyl-2-oxobutanoic acid (R05071, EC 1.1.1.86). Catalysed by ketol-acid reductoisomerase: ilvC (FFJ24_016555).
Step 3: 3-Hydroxy-3-methyl-2-oxobutanoic acid <=> (R)-2,3-Dihydroxy-3-methylbutanoate. (R)-2,3-Dihydroxy-3-methylbutanoate + NADP+ <=> 3-Hydroxy-3-methyl-2-oxobutanoic acid + NADPH + H+ (R04440, EC 1.1.1.86). Catalysed by ketol-acid reductoisomerase: ilvC.
  Alternative to steps 2-3: (S)-2-Acetolactate => (R)-2,3-Dihydroxy-3-methylbutanoate. (R)-2,3-Dihydroxy-3-methylbutanoate + NADP+ <=> (S)-2-Acetolactate + NADPH + H+ (R04439, EC 1.1.1.86). Catalysed by ketol-acid reductoisomerase: ilvC.
Step 4: (R)-2,3-Dihydroxy-3-methylbutanoate <=> 3-Methyl-2-oxobutanoic acid. (R)-2,3-Dihydroxy-3-methylbutanoate <=> 3-Methyl-2-oxobutanoic acid + H2O (R04441, EC 4.2.1.9). Catalysed by dihydroxy-acid dehydratase: ilvD (FFJ24_016525).
Step 5: 3-Methyl-2-oxobutanoic acid <=> L-Valine. L-Valine + 2-Oxoglutarate <=> 3-Methyl-2-oxobutanoic acid + L-Glutamate (R01214, EC 2.6.1.42). Catalysed by branched-chain amino acid aminotransferase: ilvE (FFJ24_016515), FFJ24_023300.
Step 6: New starting compound: 2-Oxobutanoate <=> (S)-2-Aceto-2-hydroxybutanoate. Pyruvate + 2-Oxobutanoate <=> (S)-2-Aceto-2-hydroxybutanoate + CO2 (R08648, EC 2.2.1.6). Catalysed by acetolactate synthase I/II/III large subunit: ilvB; acetolactate synthase I/III small subunit: ilvN.
Step 7: (S)-2-Aceto-2-hydroxybutanoate <=> (R)-3-Hydroxy-3-methyl-2-oxopentanoate (R05069, EC 1.1.1.86). Catalysed by ketol-acid reductoisomerase: ilvC.
Step 8: (R)-3-Hydroxy-3-methyl-2-oxopentanoate <=> (R)-2,3-Dihydroxy-3-methylpentanoate. (R)-2,3-Dihydroxy-3-methylpentanoate + NADP+ <=> (R)-3-Hydroxy-3-methyl-2-oxopentanoate + NADPH + H+ (R05068, EC 1.1.1.86). Catalysed by ketol-acid reductoisomerase: ilvC.
Step 9: (R)-2,3-Dihydroxy-3-methylpentanoate <=> (S)-3-Methyl-2-oxopentanoic acid. (R)-2,3-Dihydroxy-3-methylpentanoate <=> (S)-3-Methyl-2-oxopentanoic acid + H2O (R05070, EC 4.2.1.9). Catalysed by dihydroxy-acid dehydratase: ilvD.
Step 10: (S)-3-Methyl-2-oxopentanoic acid <=> L-Isoleucine. L-Isoleucine + 2-Oxoglutarate <=> (S)-3-Methyl-2-oxopentanoic acid + L-Glutamate (R02199, EC 2.6.1.42). Catalysed by branched-chain amino acid aminotransferase: ilvE, FFJ24_023300.

[Reaction sequence 2]
Step 1: 5-Phospho-alpha-D-ribose 1-diphosphate <=> 1-(5-Phospho-D-ribosyl)-ATP. 1-(5-Phospho-D-ribosyl)-ATP + Diphosphate <=> ATP + 5-Phospho-alpha-D-ribose 1-diphosphate (R01071, EC 2.4.2.17). Catalysed by ATP phosphoribosyltransferase: FFJ24_003175.
Step 2: 1-(5-Phospho-D-ribosyl)-ATP <=> Phosphoribosyl-AMP. 1-(5-Phospho-D-ribosyl)-ATP + H2O <=> Phosphoribosyl-AMP + Diphosphate (R04035, EC 3.6.1.31). Catalysed by phosphoribosyl-AMP cyclohydrolase / phosphoribosyl-ATP pyrophosphohydrolase: FFJ24_003140.
Step 3: Phosphoribosyl-AMP <=> 5-(5-Phospho-D-ribosylaminoformimino)-1-(5-phosphoribosyl)-imidazole-4-carboxamide. Phosphoribosyl-AMP + H2O <=> 5-(5-Phospho-D-ribosylaminoformimino)-1-(5-phosphoribosyl)-imidazole-4-carboxamide (R04037, EC 3.5.4.19). Catalysed by phosphoribosyl-AMP cyclohydrolase / phosphoribosyl-ATP pyrophosphohydrolase: FFJ24_003140.
Step 4: 5-(5-Phospho-D-ribosylaminoformimino)-1-(5-phosphoribosyl)-imidazole-4-carboxamide <=> N-(5'-Phospho-D-1'-ribulosylformimino)-5-amino-1-(5''-phospho-D-ribosyl)-4-imidazolecarboxamide (R04640, EC 5.3.1.16). Catalysed by phosphoribosylformimino-5-aminoimidazole carboxamide ribotide isomerase: hisA (FFJ24_003150).
Step 5: N-(5'-Phospho-D-1'-ribulosylformimino)-5-amino-1-(5''-phospho-D-ribosyl)-4-imidazolecarboxamide <=> D-erythro-1-(Imidazol-4-yl)glycerol 3-phosphate. N-(5'-Phospho-D-1'-ribulosylformimino)-5-amino-1-(5''-phospho-D-ribosyl)-4-imidazolecarboxamide + L-Glutamine <=> D-erythro-1-(Imidazol-4-yl)glycerol 3-phosphate + 1-(5'-Phosphoribosyl)-5-amino-4-imidazolecarboxamide + L-Glutamate (R04558, EC 4.3.2.10). Catalysed by imidazole glycerol-phosphate synthase subunit HisF: hisF (FFJ24_003145); imidazole glycerol-phosphate synthase subunit HisH: hisH (FFJ24_003155).
Step 6: D-erythro-1-(Imidazol-4-yl)glycerol 3-phosphate <=> 3-(Imidazol-4-yl)-2-oxopropyl phosphate. D-erythro-1-(Imidazol-4-yl)glycerol 3-phosphate <=> 3-(Imidazol-4-yl)-2-oxopropyl phosphate + H2O (R03457, EC 4.2.1.19). Catalysed by imidazoleglycerol-phosphate dehydratase / histidinol-phosphatase: hisB (FFJ24_003160).
Step 7: 3-(Imidazol-4-yl)-2-oxopropyl phosphate <=> L-Histidinol phosphate. L-Histidinol phosphate + 2-Oxoglutarate <=> 3-(Imidazol-4-yl)-2-oxopropyl phosphate + L-Glutamate (R03243, EC 2.6.1.9). Catalysed by histidinol-phosphate aminotransferase: hisC (FFJ24_003165).
Step 8: L-Histidinol phosphate <=> L-Histidinol. L-Histidinol phosphate + H2O <=> L-Histidinol + Orthophosphate (R03013, EC 3.1.3.15). Catalysed by imidazoleglycerol-phosphate dehydratase / histidinol-phosphatase: hisB.
Step 9: L-Histidinol <=> L-Histidinal. L-Histidinol + NAD+ <=> L-Histidinal + NADH + H+ (R03012, EC 1.1.1.23). Catalysed by histidinol dehydrogenase: hisD (FFJ24_003170).
Step 10: L-Histidinal <=> L-Histidine. L-Histidinal + H2O + NAD+ <=> L-Histidine + NADH + H+ (R01163, EC 1.1.1.23). Catalysed by histidinol dehydrogenase: hisD.

[Reaction sequence 3]
Step 1: L-Glutamate <=> L-Glutamyl-tRNA(Glu). tRNA(Glu) + L-Glutamate + ATP <=> L-Glutamyl-tRNA(Glu) + Diphosphate + AMP (R05578, EC 6.1.1.17). Catalysed by glutamyl-tRNA synthetase: FFJ24_022330.
Step 2: L-Glutamyl-tRNA(Glu) <=> (S)-4-Amino-5-oxopentanoate. L-Glutamyl-tRNA(Glu) + NADPH + H+ <=> (S)-4-Amino-5-oxopentanoate + tRNA(Glu) + NADP+ (R04109, EC 1.2.1.70). Catalysed by glutamyl-tRNA reductase: hemA (FFJ24_016685).
Step 3: (S)-4-Amino-5-oxopentanoate <=> 5-Aminolevulinate. 5-Aminolevulinate <=> (S)-4-Amino-5-oxopentanoate (R02272, EC 5.4.3.8). Catalysed by glutamate-1-semialdehyde 2,1-aminomutase: hemL (FFJ24_016670).
Step 4: 5-Aminolevulinate <=> Porphobilinogen. 2 5-Aminolevulinate <=> Porphobilinogen + 2 H2O (R00036, EC 4.2.1.24). Catalysed by porphobilinogen synthase: hemB (FFJ24_016675).
Step 5: Porphobilinogen <=> Hydroxymethylbilane. 4 Porphobilinogen + H2O <=> Hydroxymethylbilane + 4 Ammonia (R00084, EC 2.5.1.61). Catalysed by hydroxymethylbilane synthase: hemC (FFJ24_016680).
Step 6: Hydroxymethylbilane <=> Uroporphyrinogen III. Hydroxymethylbilane <=> Uroporphyrinogen III + H2O (R03165, EC 4.2.1.75). Catalysed by uroporphyrinogen-III synthase: FFJ24_018620.
Step 7: Uroporphyrinogen III <=> Coproporphyrinogen III. Uroporphyrinogen III <=> Coproporphyrinogen III + 4 CO2 (R03197, EC 4.1.1.37). Catalysed by uroporphyrinogen decarboxylase: hemE (FFJ24_016650).
Step 8: Coproporphyrinogen III <=> Protoporphyrinogen IX. Coproporphyrinogen III + Oxygen <=> Protoporphyrinogen IX + 2 CO2 + 2 H2O (R03220, EC 1.3.3.3). Catalysed by coproporphyrinogen III oxidase: hemF (FFJ24_009645). Alternatively: Coproporphyrinogen III + 2 S-Adenosyl-L-methionine <=> Protoporphyrinogen IX + 2 CO2 + 2 L-Methionine + 2 5'-Deoxyadenosine (R06895, EC 1.3.98.3). Catalysed by oxygen-independent coproporphyrinogen III oxidase: hemN (FFJ24_007490).
Step 9: Protoporphyrinogen IX => Protoporphyrin. Protoporphyrinogen IX + 3 Acceptor <=> Protoporphyrin + 3 Reduced acceptor (R12605, EC 1.3.99.-). Catalysed by protoporphyrinogen IX oxidase: FFJ24_016635.
Step 10: Protoporphyrin <=> Heme. Protoporphyrin + Fe2+ <=> Heme + 2 H+ (R00310, EC 4.98.1.1). Catalysed by protoporphyrin/coproporphyrin ferrochelatase: FFJ24_025850.

[Reaction sequence 4]
Step 1: GTP <=> 2,5-Diamino-6-(5-phospho-D-ribosylamino)pyrimidin-4(3H)-one. GTP + 4 H2O <=> Formate + 2,5-Diamino-6-(5-phospho-D-ribosylamino)pyrimidin-4(3H)-one + 2 Orthophosphate (R00425, EC 3.5.4.25). Catalysed by 3,4-dihydroxy 2-butanone 4-phosphate synthase / GTP cyclohydrolase II: FFJ24_000555.
Step 2: 2,5-Diamino-6-(5-phospho-D-ribosylamino)pyrimidin-4(3H)-one <=> 5-Amino-6-(5'-phosphoribosylamino)uracil. 2,5-Diamino-6-(5-phospho-D-ribosylamino)pyrimidin-4(3H)-one + H2O <=> 5-Amino-6-(5'-phosphoribosylamino)uracil + Ammonia (R03459, EC 3.5.4.26). Catalysed by diaminohydroxyphosphoribosylaminopyrimidine deaminase / 5-amino-6-(5-phosphoribosylamino)uracil reductase: ribD (FFJ24_011305).
Step 3: 5-Amino-6-(5'-phosphoribosylamino)uracil <=> 5-Amino-6-(5'-phospho-D-ribitylamino)uracil. 5-Amino-6-(5'-phospho-D-ribitylamino)uracil + NADP+ <=> 5-Amino-6-(5'-phosphoribosylamino)uracil + NADPH + H+ (R03458, EC 1.1.1.193). Catalysed by diaminohydroxyphosphoribosylaminopyrimidine deaminase / 5-amino-6-(5-phosphoribosylamino)uracil reductase: ribD.
Step 4: 5-Amino-6-(5'-phospho-D-ribitylamino)uracil <=> 5-Amino-6-(1-D-ribitylamino)uracil. 5-Amino-6-(5'-phospho-D-ribitylamino)uracil + H2O <=> 5-Amino-6-(1-D-ribitylamino)uracil + Orthophosphate (R07280, EC 3.1.3.104). Catalysed by 5-amino-6-(5-phospho-D-ribitylamino)uracil phosphatase: FFJ24_022935.
Step 5: New starting compound: D-Ribulose 5-phosphate <=> L-3,4-Dihydroxybutan-2-one 4-phosphate. D-Ribulose 5-phosphate <=> L-3,4-Dihydroxybutan-2-one 4-phosphate + Formate (R07281, EC 4.1.99.12). Catalysed by 3,4-dihydroxy 2-butanone 4-phosphate synthase / GTP cyclohydrolase II: FFJ24_000555.
Step 6: 5-Amino-6-(1-D-ribitylamino)uracil + L-3,4-Dihydroxybutan-2-one 4-phosphate <=> 6,7-Dimethyl-8-(D-ribityl)lumazine. 5-Amino-6-(1-D-ribitylamino)uracil + L-3,4-Dihydroxybutan-2-one 4-phosphate <=> 6,7-Dimethyl-8-(D-ribityl)lumazine + 2 H2O + Orthophosphate (R04457, EC 2.5.1.78). Catalysed by 6,7-dimethyl-8-ribityllumazine synthase: FFJ24_017720.
Step 7: 6,7-Dimethyl-8-(D-ribityl)lumazine <=> Riboflavin. 2 6,7-Dimethyl-8-(D-ribityl)lumazine <=> Riboflavin + 5-Amino-6-(1-D-ribitylamino)uracil (R00066, EC 2.5.1.9). Catalysed by riboflavin synthase: FFJ24_001830.
Step 8: Riboflavin <=> FMN. ATP + Riboflavin <=> ADP + FMN (R00549, EC 2.7.1.26). Catalysed by riboflavin kinase / FMN adenylyltransferase: FFJ24_016900.
Step 9: FMN <=> FAD. ATP + FMN <=> Diphosphate + FAD (R00161, EC 2.7.7.2). Catalysed by riboflavin kinase / FMN adenylyltransferase: FFJ24_016900.

[Reaction sequence 5]
Step 1: D-Glyceraldehyde 3-phosphate + Pyruvate <=> 1-Deoxy-D-xylulose 5-phosphate. Pyruvate + D-Glyceraldehyde 3-phosphate <=> 1-Deoxy-D-xylulose 5-phosphate + CO2 (R05636, EC 2.2.1.7). Catalysed by 1-deoxy-D-xylulose-5-phosphate synthase: dxs (FFJ24_019615).
Step 2: 1-Deoxy-D-xylulose 5-phosphate <=> 2-C-Methyl-D-erythritol 4-phosphate. 2-C-Methyl-D-erythritol 4-phosphate + NADP+ <=> 1-Deoxy-D-xylulose 5-phosphate + NADPH + H+ (R05688, EC 1.1.1.267). Catalysed by 1-deoxy-D-xylulose-5-phosphate reductoisomerase: FFJ24_003290.
Step 3: 2-C-Methyl-D-erythritol 4-phosphate <=> 4-(Cytidine 5'-diphospho)-2-C-methyl-D-erythritol. 2-C-Methyl-D-erythritol 4-phosphate + CTP <=> 4-(Cytidine 5'-diphospho)-2-C-methyl-D-erythritol + Diphosphate (R05633, EC 2.7.7.60). Catalysed by 2-C-methyl-D-erythritol 4-phosphate cytidylyltransferase: FFJ24_007110.
Step 4: 4-(Cytidine 5'-diphospho)-2-C-methyl-D-erythritol <=> 2-Phospho-4-(cytidine 5'-diphospho)-2-C-methyl-D-erythritol. 4-(Cytidine 5'-diphospho)-2-C-methyl-D-erythritol + ATP <=> 2-Phospho-4-(cytidine 5'-diphospho)-2-C-methyl-D-erythritol + ADP (R05634, EC 2.7.1.148). Catalysed by 4-diphosphocytidyl-2-C-methyl-D-erythritol kinase: FFJ24_013590.
Step 5: 2-Phospho-4-(cytidine 5'-diphospho)-2-C-methyl-D-erythritol <=> 2-C-Methyl-D-erythritol 2,4-cyclodiphosphate. 2-Phospho-4-(cytidine 5'-diphospho)-2-C-methyl-D-erythritol <=> 2-C-Methyl-D-erythritol 2,4-cyclodiphosphate + CMP (R05637, EC 4.6.1.12). Catalysed by 2-C-methyl-D-erythritol 2,4-cyclodiphosphate synthase: FFJ24_024245.
Step 6: 2-C-Methyl-D-erythritol 2,4-cyclodiphosphate <=> 1-Hydroxy-2-methyl-2-butenyl 4-diphosphate. 2-C-Methyl-D-erythritol 2,4-cyclodiphosphate + 2 Reduced ferredoxin <=> 1-Hydroxy-2-methyl-2-butenyl 4-diphosphate + H2O + 2 Oxidized ferredoxin (R08689, EC 1.17.7.1). Catalysed by (E)-4-hydroxy-3-methylbut-2-enyl-diphosphate synthase: ispG (FFJ24_016715). Alternatively: 1-Hydroxy-2-methyl-2-butenyl 4-diphosphate + H2O + Oxidized flavodoxin <=> 2-C-Methyl-D-erythritol 2,4-cyclodiphosphate + Reduced flavodoxin (R10859, EC 1.17.7.3). Catalysed by (E)-4-hydroxy-3-methylbut-2-enyl-diphosphate synthase: ispG.
Step 7: 1-Hydroxy-2-methyl-2-butenyl 4-diphosphate <=> Isopentenyl diphosphate. 1-Hydroxy-2-methyl-2-butenyl 4-diphosphate + 2 Reduced ferredoxin + 2 H+ <=> Isopentenyl diphosphate + 2 Oxidized ferredoxin + H2O (R05884, EC 1.17.7.4). Catalysed by 4-hydroxy-3-methylbut-2-en-1-yl diphosphate reductase: FFJ24_025840.
Step 8: Isopentenyl diphosphate <=> Dimethylallyl diphosphate (R01123, EC 5.3.3.2). Catalysed by isopentenyl-diphosphate Delta-isomerase: FFJ24_007190.

[Reaction sequence 6]
Step 1: Chorismate <=> Anthranilate. Chorismate + Ammonia <=> Anthranilate + Pyruvate + H2O (R00985, EC 4.1.3.27). Catalysed by anthranilate synthase component I: FFJ24_023545; anthranilate synthase component II: FFJ24_023550. Alternatively: Chorismate + L-Glutamine <=> Anthranilate + Pyruvate + L-Glutamate (R00986, EC 4.1.3.27). Catalysed by anthranilate synthase component I: FFJ24_023545; anthranilate synthase component II: FFJ24_023550.
Step 2: Anthranilate <=> N-(5-Phospho-D-ribosyl)anthranilate. N-(5-Phospho-D-ribosyl)anthranilate + Diphosphate <=> Anthranilate + 5-Phospho-alpha-D-ribose 1-diphosphate (R01073, EC 2.4.2.18). Catalysed by anthranilate phosphoribosyltransferase: trpD (FFJ24_012900).
Step 3: N-(5-Phospho-D-ribosyl)anthranilate <=> 1-(2-Carboxyphenylamino)-1-deoxy-D-ribulose 5-phosphate (R03509, EC 5.3.1.24). Catalysed by phosphoribosylanthranilate isomerase: FFJ24_012895.
Step 4: 1-(2-Carboxyphenylamino)-1-deoxy-D-ribulose 5-phosphate <=> Indoleglycerol phosphate. 1-(2-Carboxyphenylamino)-1-deoxy-D-ribulose 5-phosphate <=> Indoleglycerol phosphate + CO2 + H2O (R03508, EC 4.1.1.48). Catalysed by indole-3-glycerol phosphate synthase: trpC (FFJ24_023555).
Step 5: Indoleglycerol phosphate <=> L-Tryptophan. L-Serine + Indoleglycerol phosphate <=> L-Tryptophan + D-Glyceraldehyde 3-phosphate + H2O (R02722, EC 4.2.1.20). Catalysed by tryptophan synthase alpha chain: FFJ24_012885; tryptophan synthase beta chain: trpB (FFJ24_012890).

[Reaction sequence 7]
Step 1: L-Aspartate <=> 4-Phospho-L-aspartate. ATP + L-Aspartate <=> ADP + 4-Phospho-L-aspartate (R00480, EC 2.7.2.4). Catalysed by aspartate kinase: FFJ24_009065, FFJ24_012365; bifunctional aspartokinase / homoserine dehydrogenase 1: thrA (FFJ24_024085).
Step 2: 4-Phospho-L-aspartate <=> L-Aspartate 4-semialdehyde. L-Aspartate 4-semialdehyde + Orthophosphate + NADP+ <=> 4-Phospho-L-aspartate + NADPH + H+ (R02291, EC 1.2.1.11). Catalysed by aspartate-semialdehyde dehydrogenase: FFJ24_015830.
Step 3: L-Aspartate 4-semialdehyde <=> L-Homoserine. L-Homoserine + NAD+ <=> L-Aspartate 4-semialdehyde + NADH + H+ (R01773, EC 1.1.1.3). Catalysed by homoserine dehydrogenase: FFJ24_007715; bifunctional aspartokinase / homoserine dehydrogenase 1: thrA. Alternatively: L-Homoserine + NADP+ <=> L-Aspartate 4-semialdehyde + NADPH + H+ (R01775, EC 1.1.1.3). Catalysed by homoserine dehydrogenase: FFJ24_007715; bifunctional aspartokinase / homoserine dehydrogenase 1: thrA.
Step 4: L-Homoserine <=> O-Phospho-L-homoserine. ATP + L-Homoserine <=> ADP + O-Phospho-L-homoserine (R01771, EC 2.7.1.39). Catalysed by homoserine kinase: FFJ24_024070.
Step 5: O-Phospho-L-homoserine <=> L-Threonine. O-Phospho-L-homoserine + H2O <=> L-Threonine + Orthophosphate (R01466, EC 4.2.3.1). Catalysed by threonine synthase: thrC (FFJ24_024065).

[Reaction sequence 8 (genes listed for only part of it)]
Step 1: Geranylgeranyl diphosphate <=> Prephytoene diphosphate. 2 Geranylgeranyl diphosphate <=> Diphosphate + Prephytoene diphosphate (R02065, EC 2.5.1.32). Catalysed by 15-cis-phytoene synthase: FFJ24_007185.
Step 2: Prephytoene diphosphate <=> 15-cis-Phytoene. Prephytoene diphosphate <=> Diphosphate + 15-cis-Phytoene (R04218, EC 2.5.1.32). Catalysed by 15-cis-phytoene synthase: FFJ24_007185.
Step 3: 15-cis-Phytoene <=> 15,9'-dicis-Phytofluene. Reaction R09653. No gene is listed for this step.
Step 4: 15,9'-dicis-Phytofluene <=> 9,15,9'-tricis-zeta-Carotene. Reaction R09654. No gene is listed for this step.
Step 5: 9,15,9'-tricis-zeta-Carotene <=> 9,9'-dicis-zeta-Carotene. Reaction R09655. No gene is listed for this step.
Step 6: 9,9'-dicis-zeta-Carotene <=> 7,9,9'-tricis-Neurosporene. Reaction R09656. No gene is listed for this step.
Step 7: 7,9,9'-tricis-Neurosporene <=> 7,9,7',9'-tetracis-Lycopene. Reaction R09658. No gene is listed for this step.
Step 8: 7,9,7',9'-tetracis-Lycopene <=> Lycopene. Reaction R07512. No gene is listed for this step.
Step 9: From the product of step 2: 15-cis-Phytoene <=> all-trans-Phytofluene. 15-cis-Phytoene + Acceptor <=> all-trans-Phytofluene + Reduced acceptor (R09692, EC 1.3.99.28, 1.3.99.29, 1.3.99.31). Catalysed by phytoene desaturase: crtI (FFJ24_024790).
Step 10: all-trans-Phytofluene <=> all-trans-zeta-Carotene. all-trans-Phytofluene + Acceptor <=> all-trans-zeta-Carotene + Reduced acceptor (R04787, EC 1.3.99.28, 1.3.99.29, 1.3.99.31). Catalysed by phytoene desaturase: crtI.
Step 11: all-trans-zeta-Carotene <=> all-trans-Neurosporene. all-trans-zeta-Carotene + Reduced acceptor + Oxygen <=> all-trans-Neurosporene + 2 H2O + Acceptor (R04798, EC 1.3.99.26, 1.3.99.28, 1.3.99.31). Catalysed by phytoene desaturase: crtI.
Step 12: all-trans-Neurosporene <=> Lycopene. all-trans-Neurosporene + Reduced acceptor + Oxygen <=> Lycopene + Acceptor + 2 H2O (R04800, EC 1.3.99.26, 1.3.99.31). Catalysed by phytoene desaturase: crtI.

[Reaction sequence 9]
Step 1: L-Valine <=> 3-Methyl-2-oxobutanoic acid. Reaction R01214 (ilvE, FFJ24_023300), as in step 5 of reaction sequence 1.
Step 2: 3-Methyl-2-oxobutanoic acid <=> 2-Dehydropantoate. 5,10-Methylenetetrahydrofolate + 3-Methyl-2-oxobutanoic acid + H2O <=> Tetrahydrofolate + 2-Dehydropantoate (R01226, EC 2.1.2.11). Catalysed by 3-methyl-2-oxobutanoate hydroxymethyltransferase: panB (FFJ24_015635).
Step 3: 2-Dehydropantoate <=> (R)-Pantoate. (R)-Pantoate + NADP+ <=> 2-Dehydropantoate + NADPH + H+ (R02472, EC 1.1.1.169). Catalysed by 2-dehydropantoate 2-reductase: FFJ24_022455.
Step 4: New starting compound: L-Aspartate <=> beta-Alanine. L-Aspartate <=> beta-Alanine + CO2 (R00489, EC 4.1.1.11). Catalysed by aspartate 1-decarboxylase: FFJ24_023355.
Step 5: (R)-Pantoate + beta-Alanine <=> Pantothenate. ATP + (R)-Pantoate + beta-Alanine <=> AMP + Diphosphate + Pantothenate (R02473, EC 6.3.2.1). Catalysed by pantoate--beta-alanine ligase: FFJ24_023350.

[Reaction sequence 10]
Step 1: 3-Methyl-2-oxobutanoic acid + Acetyl-CoA <=> alpha-Isopropylmalate. alpha-Isopropylmalate + CoA <=> Acetyl-CoA + 3-Methyl-2-oxobutanoic acid + H2O (R01213, EC 2.3.3.13). Catalysed by 2-isopropylmalate synthase: FFJ24_016585.
Step 2: alpha-Isopropylmalate <=> (2R,3S)-3-Isopropylmalate. alpha-Isopropylmalate <=> 2-Isopropylmaleate + H2O (R03968, EC 4.2.1.33). Catalysed by 3-isopropylmalate/(R)-2-methylmalate dehydratase large subunit: leuC (FFJ24_016560); 3-isopropylmalate/(R)-2-methylmalate dehydratase small subunit: leuD (FFJ24_016570). Then: (2R,3S)-3-Isopropylmalate <=> 2-Isopropylmaleate + H2O (R04001, EC 4.2.1.33). Catalysed by 3-isopropylmalate/(R)-2-methylmalate dehydratase large subunit: leuC; 3-isopropylmalate/(R)-2-methylmalate dehydratase small subunit: leuD.
Step 3: (2R,3S)-3-Isopropylmalate => 4-Methyl-2-oxopentanoate. (2R,3S)-3-Isopropylmalate + NAD+ <=> (2S)-2-Isopropyl-3-oxosuccinate + NADH + H+ (R04426, EC 1.1.1.85). Catalysed by 3-isopropylmalate dehydrogenase: leuB (FFJ24_016580). Then: 4-Methyl-2-oxopentanoate + CO2 <=> (2S)-2-Isopropyl-3-oxosuccinate (R01652). Non-enzymatic.

[Reaction sequence 11]
Step 1: D-Glucose 1-phosphate <=> dTDP-glucose. dTTP + D-Glucose 1-phosphate <=> Diphosphate + dTDP-glucose (R02328, EC 2.7.7.24). Catalysed by glucose-1-phosphate thymidylyltransferase: rfbA (FFJ24_019995).
Step 2: dTDP-glucose <=> dTDP-4-oxo-6-deoxy-D-glucose. dTDP-glucose <=> dTDP-4-oxo-6-deoxy-D-glucose + H2O (R06513, EC 4.2.1.46). Catalysed by dTDP-glucose 4,6-dehydratase: rfbB (FFJ24_020010), FFJ24_025865.
Step 3: dTDP-4-oxo-6-deoxy-D-glucose <=> dTDP-4-dehydro-beta-L-rhamnose (R06514, EC 5.1.3.13). Catalysed by dTDP-4-dehydrorhamnose 3,5-epimerase: rfbC (FFJ24_020005).
Step 4: dTDP-4-dehydro-beta-L-rhamnose <=> dTDP-L-rhamnose. dTDP-L-rhamnose + NADP+ <=> dTDP-4-dehydro-beta-L-rhamnose + NADPH + H+ (R02777, EC 1.1.1.133). Catalysed by dTDP-4-dehydrorhamnose reductase: FFJ24_016495, rfbD (FFJ24_020000).

[Reaction sequence 12]
Step 1: beta-Carotene <=> Echinenone. beta-Carotene + 2 Reduced acceptor + 2 Oxygen <=> Echinenone + 2 Acceptor + 3 H2O (R05345, EC 1.14.99.63). Catalysed by beta-carotene/zeaxanthin 4-ketolase: FFJ24_025845.
Step 2: Echinenone <=> Canthaxanthin. Echinenone + 2 Reduced acceptor + 2 Oxygen <=> Canthaxanthin + 2 Acceptor + 3 H2O (R07563, EC 1.14.99.63). Catalysed by beta-carotene/zeaxanthin 4-ketolase: FFJ24_025845.
Step 3: Canthaxanthin <=> Phoenicoxanthin. Canthaxanthin + 2 Reduced ferredoxin + H+ + Oxygen <=> Phoenicoxanthin + 2 Oxidized ferredoxin + H2O (R07568, EC 1.14.15.24). Catalysed by beta-carotene 3-hydroxylase: FFJ24_024770.
Step 4: Phoenicoxanthin <=> Astaxanthin. Phoenicoxanthin + 2 Reduced ferredoxin + H+ + Oxygen <=> Astaxanthin + 2 Oxidized ferredoxin + H2O (R07572, EC 1.14.15.24). Catalysed by beta-carotene 3-hydroxylase: FFJ24_024770.

[Reaction sequence 13]
Step 1: Dimethylallyl diphosphate + Isopentenyl diphosphate <=> Geranyl diphosphate. Dimethylallyl diphosphate + Isopentenyl diphosphate <=> Diphosphate + Geranyl diphosphate (R01658, EC 2.5.1.1). Catalysed by geranylgeranyl diphosphate synthase, type II: FFJ24_011565.
Step 2: Geranyl diphosphate + Isopentenyl diphosphate <=> trans,trans-Farnesyl diphosphate. Geranyl diphosphate + Isopentenyl diphosphate <=> Diphosphate + trans,trans-Farnesyl diphosphate (R02003, EC 2.5.1.10). Catalysed by geranylgeranyl diphosphate synthase, type II: FFJ24_011565.
Step 3: trans,trans-Farnesyl diphosphate + Isopentenyl diphosphate <=> Geranylgeranyl diphosphate. trans,trans-Farnesyl diphosphate + Isopentenyl diphosphate <=> Diphosphate + Geranylgeranyl diphosphate (R02061, EC 2.5.1.29). Catalysed by geranylgeranyl diphosphate synthase, type II: FFJ24_011565.

[Reaction sequence 14]
Step 1: L-Serine <=> O-Acetyl-L-serine. L-Serine + Acetyl-CoA <=> O-Acetyl-L-serine + CoA (R00586, EC 2.3.1.30). Catalysed by serine O-acetyltransferase: FFJ24_009265.
Step 2: O-Acetyl-L-serine + Hydrogen sulfide <=> L-Cysteine. O-Acetyl-L-serine + Hydrogen sulfide <=> L-Cysteine + Acetate (R00897, EC 2.5.1.47). Catalysed by cysteine synthase: FFJ24_014000.

[Reaction sequence 15 (genes listed for only part of it)]
Step 1: L-Aspartate <=> 4-Phospho-L-aspartate. Reaction R00480 (FFJ24_009065, FFJ24_012365, thrA), as in step 1 of reaction sequence 7.
Step 2: 4-Phospho-L-aspartate <=> L-Aspartate 4-semialdehyde. Reaction R02291 (FFJ24_015830), as in step 2 of reaction sequence 7.
Step 3: L-Aspartate 4-semialdehyde <=> (2S,4S)-4-Hydroxy-2,3,4,5-tetrahydrodipicolinate. L-Aspartate 4-semialdehyde + Pyruvate <=> (2S,4S)-4-Hydroxy-2,3,4,5-tetrahydrodipicolinate + H2O (R10147, EC 4.3.3.7). Catalysed by 4-hydroxy-tetrahydrodipicolinate synthase: FFJ24_001615, FFJ24_008110.
Step 4: (2S,4S)-4-Hydroxy-2,3,4,5-tetrahydrodipicolinate <=> 2,3,4,5-Tetrahydrodipicolinate. 2,3,4,5-Tetrahydrodipicolinate + NAD+ + H2O <=> (2S,4S)-4-Hydroxy-2,3,4,5-tetrahydrodipicolinate + NADH + H+ (R04198, EC 1.17.1.8). Catalysed by 4-hydroxy-tetrahydrodipicolinate reductase: dapB (FFJ24_016145). Alternatively: 2,3,4,5-Tetrahydrodipicolinate + NADP+ + H2O <=> (2S,4S)-4-Hydroxy-2,3,4,5-tetrahydrodipicolinate + NADPH + H+ (R04199, EC 1.17.1.8). Catalysed by 4-hydroxy-tetrahydrodipicolinate reductase: dapB.
Step 5: 2,3,4,5-Tetrahydrodipicolinate <=> LL-2,6-Diaminoheptanedioate. Reaction R07613. No gene is listed for this step.
Step 6: LL-2,6-Diaminoheptanedioate <=> meso-2,6-Diaminoheptanedioate (R02735, EC 5.1.1.7). Catalysed by diaminopimelate epimerase: FFJ24_023670.
Step 7: meso-2,6-Diaminoheptanedioate <=> L-Lysine. meso-2,6-Diaminoheptanedioate <=> L-Lysine + CO2 (R00451, EC 4.1.1.20). Catalysed by diaminopimelate decarboxylase: lysA (FFJ24_009070).

[Reaction sequence 16 (genes listed for only part of it)]
Step 1: Phosphoenolpyruvate + D-Erythrose 4-phosphate <=> 2-Dehydro-3-deoxy-D-arabino-heptonate 7-phosphate. Reaction R01826. No gene is listed for this step.
Step 2: 2-Dehydro-3-deoxy-D-arabino-heptonate 7-phosphate <=> 3-Dehydroquinate. 2-Dehydro-3-deoxy-D-arabino-heptonate 7-phosphate <=> 3-Dehydroquinate + Orthophosphate (R03083, EC 4.2.3.4). Catalysed by 3-dehydroquinate synthase: FFJ24_004910, aroB (FFJ24_005320).
Step 3: 3-Dehydroquinate <=> 3-Dehydroshikimate. 3-Dehydroquinate <=> 3-Dehydroshikimate + H2O (R03084, EC 4.2.1.10). Catalysed by 3-dehydroquinate dehydratase II: aroQ (FFJ24_009750).
Step 4: 3-Dehydroshikimate <=> Shikimate. Reaction R02413. No gene is listed for this step.
Step 5: Shikimate <=> Shikimate 3-phosphate. ATP + Shikimate <=> ADP + Shikimate 3-phosphate (R02412, EC 2.7.1.71). Catalysed by shikimate kinase: FFJ24_025765.
Step 6: Shikimate 3-phosphate <=> 5-O-(1-Carboxyvinyl)-3-phosphoshikimate. Phosphoenolpyruvate + Shikimate 3-phosphate <=> Orthophosphate + 5-O-(1-Carboxyvinyl)-3-phosphoshikimate (R03460, EC 2.5.1.19). Catalysed by 3-phosphoshikimate 1-carboxyvinyltransferase: aroA (FFJ24_005295).
Step 7: 5-O-(1-Carboxyvinyl)-3-phosphoshikimate <=> Chorismate. 5-O-(1-Carboxyvinyl)-3-phosphoshikimate <=> Chorismate + Orthophosphate (R01714, EC 4.2.3.5). Catalysed by chorismate synthase: aroC (FFJ24_005290).

[Reaction sequence 17]
Step 1: D-Glucose 1-phosphate <=> ADP-glucose. ATP + D-Glucose 1-phosphate <=> Diphosphate + ADP-glucose (R00948, EC 2.7.7.27). Catalysed by glucose-1-phosphate adenylyltransferase: FFJ24_004040.

The pathway described above: Biosynthesis of secondary metabolites - Pedobacter sp. KBS0701
KEGG pathway pek01110
Class: Pathway map
